Threonine and Homoserine Biosynthesis in Flavobacterium johnsoniae UW101
Subsystem of Flavobacterium_johnsonia_johnsoniae_UW101_SEED_model (yw595/SEED), a genome-scale metabolic model of Flavobacterium johnsoniae UW101. It holds 4 reactions and 6 genes.

- ATP + L-Aspartate + H+ ⇌ ADP + 4-Phospho-L-aspartate in the cytosol. ATP:L-aspartate 4-phosphotransferase (EC 2.7.2.4), encoded by (peg.1488) or (peg.2564) or (peg.532).
- NADPH + 4-Phospho-L-aspartate → NADP + Phosphate + L-Aspartate4-semialdehyde in the cytosol. L-Aspartate-4-semialdehyde:NADP+ oxidoreductase (phosphorylating) (EC 1.2.1.11), encoded by peg.1314.
- NAD + L-Homoserine ⇌ NADH + H+ + L-Aspartate4-semialdehyde in the cytosol. L-Homoserine:NAD+ oxidoreductase (EC 1.1.1.3), encoded by (peg.1486 and peg.1488) or (peg.2564).
- H2O + O-Phospho-L-homoserine → Phosphate + H+ + L-Threonine in the cytosol. O-Phospho-L-homoserine phospho-lyase (adding water) (EC 4.2.99.2), encoded by peg.2562.

Genes: peg.1488, peg.2564, peg.532, peg.1314, peg.1486, peg.2562